1947433.0 (lanl/friendlyNets): Lysine biosynthesis
Organism: Ruminococcus sp. UBA6407
14 reactions and 9 genes.
The model file names no subsystems; reactions are grouped by the subsystem or pathway that their identifiers have in BiGG, VMH, KEGG or MetaCyc, so a group may be only a fragment of its pathway.

reaction | equation | compartment | EC | gene rule | PMID
L-aspartate-4-semialdehyde hydro-lyase [adding pyruvate and cyclizing; (2S,4S)-4-hydroxy-2,3,4,5-tetrahydrodipicolinate-forming] | Pyruvate + L-Aspartate4-semialdehyde <-> (2S,4S)-4-Hydroxy-2,3,4,5-tetrahydrodipicolinate + H2O + H+ | cytosol | 4.3.3.7 | MCR5729890.1 | -
2,3,4,5-tetrahydrodipicolinate:NADP+ 4-oxidoreductase | H2O + NADP + tetrahydrodipicolinate <-> NADPH + H+ + (2S,4S)-4-Hydroxy-2,3,4,5-tetrahydrodipicolinate | cytosol | - | MCR5729776.1 or MCR5729891.1 | -
2,3,4,5-tetrahydrodipicolinate:NAD+ 4-oxidoreductase | H2O + NAD + tetrahydrodipicolinate <-> NADH + H+ + (2S,4S)-4-Hydroxy-2,3,4,5-tetrahydrodipicolinate | cytosol | 1.17.1.8 | MCR5729776.1 or MCR5729891.1 | -
LL-2,6-Diaminoheptanedioate 2-epimerase | LL-2,6-Diaminopimelate <-> meso-2,6-Diaminopimelate | cytosol | 5.1.1.7 | MCR5731300.1 | -
UDP-N-acetylmuramoyl-L-alanyl-D-glutamate:(L)-meso-2,6-diaminoheptanedioate gamma-ligase (ADP-forming) | UDP-N-acetylmuramoyl-L-alanyl-D-glutamate + ATP + meso-2,6-Diaminopimelate -> UDP-N-acetylmuramoyl-L-alanyl-D-gamma-glutamyl-meso-2-6-diaminopimelate + ADP + Phosphate + H+ | cytosol | 6.3.2.13 | MCR5729437.1 | -
UDP-N-acetylmuramoyl-L-alanyl-D-glutamyl-meso-2,6-diaminoheptanedioate:D-alanyl-D-alanine ligase(ADP-forming) | ATP + Ala-Ala + UDP-N-acetylmuramoyl-L-alanyl-D-gamma-glutamyl-meso-2-6-diaminopimelate -> ADP + Phosphate + H+ + UDP-N-acetylmuramoyl-L-alanyl-D-glutamyl-6-carboxy-L-lysyl-D-alanyl- D-alanine | cytosol | 6.3.2.10, 6.3.2.15 | MCR5729912.1 | -
meso-2,6-diaminoheptanedioate:NADP+ oxidoreductase (deaminating) | H2O + NADP + meso-2,6-Diaminopimelate <-> L-2-Amino-6-oxopimelate + NADPH + NH3 + H+ | cytosol | 1.4.1.16 | MCR5730322.1 | -
rxn03012 | L-2-Amino-6-oxopimelate -> H2O + H+ + tetrahydrodipicolinate | cytosol | 3.5.99.- | - | -
2,3,4,5-Tetrahydrodipicolinate:NADP+ oxidoreductase | NADP + tetrahydrodipicolinate <-> NADPH + H+ + Dihydrodipicolinate | cytosol | 1.3.1.26 | MCR5729776.1 or MCR5729891.1 | -
Acetyl-CoA:L-2,3,4,5-tetrahydrodipicolinate N2-acetyltransferase | H2O + Acetyl-CoA + tetrahydrodipicolinate -> CoA + L-2-Acetamido-6-oxopimelate | cytosol | 2.3.1.89 | - | -
Acetyl-L,L-diaminopimelate aminotransferase | L-2-Acetamido-6-oxopimelate + L-Glutamate -> N-acetyl-LL-2,6-diaminopimelate + 2-Oxoglutarate | cytosol | 2.6.1.- | - | -
LL-2,6-diaminoheptanedioate:2-oxoglutarate aminotransferase | 2-Oxoglutarate + LL-2,6-Diaminopimelate -> tetrahydrodipicolinate + H2O + L-Glutamate + H+ | cytosol | 2.6.1.83 | MCR5731299.1 | -
N6-Acetyl-LL-2,6-diaminoheptanedioate amidohydrolase | H2O + N-acetyl-LL-2,6-diaminopimelate -> Acetate + LL-2,6-Diaminopimelate | cytosol | 3.5.1.47 | - | -
meso-2,6-diaminoheptanedioate carboxy-lyase (L-lysine-forming) | H+ + meso-2,6-Diaminopimelate -> L-Lysine + CO2 | cytosol | 4.1.1.20 | MCR5730494.1 | -